# Biosynthesis of cofactors - Pyrus communis (pear)
KEGG pathway pcox01240
Organism: Pyrus communis (pear) (Eukaryotes > Plants > Eudicots > Rose family)
Projected from a reference pathway through KEGG orthologs, so not all of it need apply to this organism.
Only part of this genome's gene assignments is listed here.
Class: Pathway map

Phylloquinone biosynthesis, chorismate (+ phytyl-PP) => phylloquinol (module M00932, complete in this genome):
1) Chorismate <=> Isochorismate (R01717, EC 5.4.4.2). Catalysed by menaquinone-specific isochorismate synthase: 137711169; isochorismate synthase / 2-succinyl-5-enolpyruvyl-6-hydroxy-3-cyclohexene-1-carboxylate synthase / 2-succinyl-6-hydroxy-2,4-cyclohexadiene-1-carboxylate synthase / o-succinylbenzoate synthase: PHYLLO (137731431).
2) Isochorismate => 2-Succinyl-5-enolpyruvyl-6-hydroxy-3-cyclohexene-1-carboxylate. Isochorismate + 2-Oxoglutarate <=> 2-Succinyl-5-enolpyruvyl-6-hydroxy-3-cyclohexene-1-carboxylate + CO2 (R08165, EC 2.2.1.9). Catalysed by isochorismate synthase / 2-succinyl-5-enolpyruvyl-6-hydroxy-3-cyclohexene-1-carboxylate synthase / 2-succinyl-6-hydroxy-2,4-cyclohexadiene-1-carboxylate synthase / o-succinylbenzoate synthase: PHYLLO.
3) 2-Succinyl-5-enolpyruvyl-6-hydroxy-3-cyclohexene-1-carboxylate => (1R,6R)-6-Hydroxy-2-succinylcyclohexa-2,4-diene-1-carboxylate. 2-Succinyl-5-enolpyruvyl-6-hydroxy-3-cyclohexene-1-carboxylate <=> (1R,6R)-6-Hydroxy-2-succinylcyclohexa-2,4-diene-1-carboxylate + Pyruvate (R08166, EC 4.2.99.20). Catalysed by isochorismate synthase / 2-succinyl-5-enolpyruvyl-6-hydroxy-3-cyclohexene-1-carboxylate synthase / 2-succinyl-6-hydroxy-2,4-cyclohexadiene-1-carboxylate synthase / o-succinylbenzoate synthase: PHYLLO.
4) (1R,6R)-6-Hydroxy-2-succinylcyclohexa-2,4-diene-1-carboxylate => 2-Succinylbenzoate. 2-Succinylbenzoate + H2O <=> (1R,6R)-6-Hydroxy-2-succinylcyclohexa-2,4-diene-1-carboxylate (R04031, EC 4.2.1.113). Catalysed by isochorismate synthase / 2-succinyl-5-enolpyruvyl-6-hydroxy-3-cyclohexene-1-carboxylate synthase / 2-succinyl-6-hydroxy-2,4-cyclohexadiene-1-carboxylate synthase / o-succinylbenzoate synthase: PHYLLO.
5) 2-Succinylbenzoate => 2-Succinylbenzoyl-CoA. ATP + 2-Succinylbenzoate + CoA <=> AMP + Diphosphate + 2-Succinylbenzoyl-CoA (R04030, EC 6.2.1.26). Catalysed by o-succinylbenzoate---CoA ligase: AAE14 (137729185).
6) 2-Succinylbenzoyl-CoA => 1,4-Dihydroxy-2-naphthoyl-CoA. 2-Succinylbenzoyl-CoA <=> 1,4-Dihydroxy-2-naphthoyl-CoA + H2O (R07263, EC 4.1.3.36). Catalysed by naphthoate synthase: ECHID (137731975).
7) 1,4-Dihydroxy-2-naphthoyl-CoA => 1,4-Dihydroxy-2-naphthoate. Reaction R07262.
8) 1,4-Dihydroxy-2-naphthoate => 2-Carboxy-1,4-naphthoquinone. Reaction R12254.
9) 2-Carboxy-1,4-naphthoquinone + Phytyl diphosphate => 2-Phytyl-1,4-naphthoquinone. Phytyl diphosphate + 2-Carboxy-1,4-naphthoquinone <=> 2-Phytyl-1,4-naphthoquinone + Diphosphate + CO2 (R12255, EC 2.5.1.130). Catalysed by 2-carboxy-1,4-naphthoquinone phytyltransferase: ABC4 (137728825).
10) 2-Phytyl-1,4-naphthoquinone => Demethylphylloquinol. 2-Phytyl-1,4-naphthoquinone + NADPH + H+ <=> Demethylphylloquinol + NADP+ (R11061, EC 1.6.5.12). Catalysed by demethylphylloquinone reductase: NDC1 (137722936).
11) Demethylphylloquinol => Phylloquinol. Demethylphylloquinol + S-Adenosyl-L-methionine <=> Phylloquinol + S-Adenosyl-L-homocysteine (R04994, EC 2.1.1.329). Catalysed by demethylphylloquinol methyltransferase: 137731599.

Riboflavin biosynthesis, plants and bacteria, GTP => riboflavin/FMN/FAD (module M00125, complete in this genome):
1) GTP => 2,5-Diamino-6-(5-phospho-D-ribosylamino)pyrimidin-4(3H)-one. GTP + 4 H2O <=> Formate + 2,5-Diamino-6-(5-phospho-D-ribosylamino)pyrimidin-4(3H)-one + 2 Orthophosphate (R00425, EC 3.5.4.25). Catalysed by 3,4-dihydroxy 2-butanone 4-phosphate synthase / GTP cyclohydrolase II: RIBA3 (137716489), 137720478.
2) 2,5-Diamino-6-(5-phospho-D-ribosylamino)pyrimidin-4(3H)-one => 5-Amino-6-(5'-phosphoribosylamino)uracil. Reaction R03459.
3) 5-Amino-6-(5'-phosphoribosylamino)uracil => 5-Amino-6-(5'-phospho-D-ribitylamino)uracil. Reaction R03458.
4) 5-Amino-6-(5'-phospho-D-ribitylamino)uracil => 5-Amino-6-(1-D-ribitylamino)uracil. 5-Amino-6-(5'-phospho-D-ribitylamino)uracil + H2O <=> 5-Amino-6-(1-D-ribitylamino)uracil + Orthophosphate (R07280, EC 3.1.3.104). Catalysed by FMN hydrolase / 5-amino-6-(5-phospho-D-ribitylamino)uracil phosphatase: 137745974; 5-amino-6-(5-phospho-D-ribitylamino)uracil phosphatase: 137710608.
5) New starting compound: D-Ribulose 5-phosphate => L-3,4-Dihydroxybutan-2-one 4-phosphate. D-Ribulose 5-phosphate <=> L-3,4-Dihydroxybutan-2-one 4-phosphate + Formate (R07281, EC 4.1.99.12). Catalysed by 3,4-dihydroxy 2-butanone 4-phosphate synthase / GTP cyclohydrolase II: RIBA3, 137720478.
6) 5-Amino-6-(1-D-ribitylamino)uracil + L-3,4-Dihydroxybutan-2-one 4-phosphate => 6,7-Dimethyl-8-(D-ribityl)lumazine. 5-Amino-6-(1-D-ribitylamino)uracil + L-3,4-Dihydroxybutan-2-one 4-phosphate <=> 6,7-Dimethyl-8-(D-ribityl)lumazine + 2 H2O + Orthophosphate (R04457, EC 2.5.1.78). Catalysed by 6,7-dimethyl-8-ribityllumazine synthase: COS1 (137718713).
7) 6,7-Dimethyl-8-(D-ribityl)lumazine => Riboflavin. Reaction R00066.
8) Riboflavin => FMN. ATP + Riboflavin <=> ADP + FMN (R00549, EC 2.7.1.26). Catalysed by riboflavin kinase / FMN hydrolase: 137709391, FMN/FHY (137727568), 137740699.
9) FMN => FAD. ATP + FMN <=> Diphosphate + FAD (R00161, EC 2.7.7.2). Catalysed by FAD synthetase: 137731881.

Pyrimidine ribonucleotide biosynthesis, UMP => UDP/UTP,CDP/CTP (module M00052, complete in this genome):
1) UMP <=> UDP. ATP + UMP <=> ADP + UDP (R00158, EC 2.7.4.14, 2.7.4.22). Catalysed by uridylate kinase: 137711042; UMP-CMP kinase: 137739390.
2) UDP <=> UTP. ATP + UDP <=> ADP + UTP (R00156, EC 2.7.4.6). Catalysed by nucleoside-diphosphate kinase: NDPK2 (137712091), 137713086.
3) UTP => CTP. ATP + UTP + Ammonia <=> ADP + Orthophosphate + CTP (R00571, EC 6.3.4.2). Catalysed by CTP synthase: 137724491. Alternatively: ATP + UTP + L-Glutamine + H2O <=> ADP + Orthophosphate + CTP + L-Glutamate (R00573, EC 6.3.4.2). Catalysed by CTP synthase: 137724491.
4) CTP <=> CDP. ATP + CDP <=> ADP + CTP (R00570, EC 2.7.4.6). Catalysed by nucleoside-diphosphate kinase: NDPK2, 137713086.

Biotin biosynthesis, pimeloyl-ACP/CoA => biotin (module M00123, complete in this genome):
1) Pimeloyl-[acyl-carrier protein] => 8-Amino-7-oxononanoate. Pimeloyl-[acyl-carrier protein] + L-Alanine <=> 8-Amino-7-oxononanoate + Acyl-carrier protein + CO2 (R10124, EC 2.3.1.47). Catalysed by 8-amino-7-oxononanoate synthase: BIOF (137734804).
2) New starting compound: Pimeloyl-CoA => 8-Amino-7-oxononanoate. Pimeloyl-CoA + L-Alanine <=> 8-Amino-7-oxononanoate + CoA + CO2 (R03210, EC 2.3.1.47). Catalysed by 8-amino-7-oxononanoate synthase: BIOF.
3) 8-Amino-7-oxononanoate => 7,8-Diaminononanoate. S-Adenosyl-L-methionine + 8-Amino-7-oxononanoate <=> S-Adenosyl-4-methylthio-2-oxobutanoate + 7,8-Diaminononanoate (R03231, EC 2.6.1.62). Catalysed by bifunctional dethiobiotin synthetase / spermidine---8-amino-7-oxononanoate transaminase: BIO1 (137737579).
4) 7,8-Diaminononanoate => Dethiobiotin. ATP + 7,8-Diaminononanoate + CO2 <=> ADP + Orthophosphate + Dethiobiotin (R03182, EC 6.3.3.3). Catalysed by bifunctional dethiobiotin synthetase / spermidine---8-amino-7-oxononanoate transaminase: BIO1.
5) Dethiobiotin => Biotin. Dethiobiotin + Sulfur donor + 2 S-Adenosyl-L-methionine + 2 e- + 2 H+ <=> Biotin + 2 L-Methionine + 2 5'-Deoxyadenosine (R01078, EC 2.8.1.6). Catalysed by biotin synthase: BIO2 (137722966).

Glutathione biosynthesis, glutamate => glutathione (module M00118, complete in this genome):
1) L-Glutamate => gamma-L-Glutamyl-L-cysteine. ATP + L-Glutamate + L-Cysteine <=> ADP + Orthophosphate + gamma-L-Glutamyl-L-cysteine (R00894, EC 6.3.2.2). Catalysed by glutamate---cysteine ligase: 137711537.
2) gamma-L-Glutamyl-L-cysteine => Glutathione. ATP + gamma-L-Glutamyl-L-cysteine + Glycine <=> ADP + Orthophosphate + Glutathione (R00497, EC 6.3.2.3). Catalysed by glutathione synthase: GSH2 (137722733).

Thiamine biosynthesis, plants, AIR (+ NAD+) => TMP/thiamine/TPP (module M00897, partly present):
1) Glycine + NAD+ => ADP-5-ethyl-4-methylthiazole-2-carboxylate. Reaction R10685.
2) ADP-5-ethyl-4-methylthiazole-2-carboxylate => 2-(2-Carboxy-4-methylthiazol-5-yl)ethyl phosphate. Reaction R10711.
3) New starting compound: Aminoimidazole ribotide => 4-Amino-2-methyl-5-(phosphooxymethyl)pyrimidine. Aminoimidazole ribotide + S-Adenosyl-L-methionine <=> 4-Amino-2-methyl-5-(phosphooxymethyl)pyrimidine + 5'-Deoxyadenosine + L-Methionine + Formate + CO (R03472, EC 4.1.99.17). Catalysed by phosphomethylpyrimidine synthase: 137715480.
4) 4-Amino-2-methyl-5-(phosphooxymethyl)pyrimidine => 4-Amino-5-hydroxymethyl-2-methylpyrimidine diphosphate. ATP + 4-Amino-2-methyl-5-(phosphooxymethyl)pyrimidine <=> ADP + 4-Amino-5-hydroxymethyl-2-methylpyrimidine diphosphate (R04509, EC 2.7.4.7). Catalysed by hydroxymethylpyrimidine kinase / phosphomethylpyrimidine kinase / thiamine-phosphate diphosphorylase: TH1 (137740266).
5) 4-Amino-5-hydroxymethyl-2-methylpyrimidine diphosphate + 2-(2-Carboxy-4-methylthiazol-5-yl)ethyl phosphate => Thiamin monophosphate. 4-Amino-5-hydroxymethyl-2-methylpyrimidine diphosphate + 2-(2-Carboxy-4-methylthiazol-5-yl)ethyl phosphate <=> Thiamin monophosphate + Diphosphate + CO2 (R10712, EC 2.5.1.3). Catalysed by hydroxymethylpyrimidine kinase / phosphomethylpyrimidine kinase / thiamine-phosphate diphosphorylase: TH1.
6) Thiamin monophosphate => Thiamine. Thiamin monophosphate + H2O <=> Thiamine + Orthophosphate (R02135, EC 3.1.3.100). Catalysed by thiamine phosphate phosphatase / amino-HMP aminohydrolase: 137745834.
7) Thiamine => Thiamin diphosphate. ATP + Thiamine <=> AMP + Thiamin diphosphate (R00619, EC 2.7.6.2). Catalysed by thiamine pyrophosphokinase: 137743413.

Ascorbate biosynthesis, plants, fructose-6P => ascorbate (module M00114, partly present):
1) D-Fructose 6-phosphate => D-Mannose 6-phosphate. Reaction R00772.
2) D-Mannose 6-phosphate <=> D-Mannose 1-phosphate (R01818, EC 5.4.2.8). Catalysed by phosphomannomutase: 137719679, 137735013.
3) D-Mannose 1-phosphate => GDP-mannose. GTP + D-Mannose 1-phosphate <=> Diphosphate + GDP-mannose (R00885, EC 2.7.7.13). Catalysed by mannose-1-phosphate guanylyltransferase: 137707939.
4) GDP-mannose <=> GDP-L-galactose (R00889, EC 5.1.3.18). Catalysed by GDP-D-mannose 3', 5'-epimerase: 137745129.
5) GDP-L-galactose => beta-L-Galactose 1-phosphate. Reaction R07678.
6) beta-L-Galactose 1-phosphate => L-Galactose. Reaction R07674.
7) L-Galactose => L-Galactono-1,4-lactone. Reaction R07675.
8) L-Galactono-1,4-lactone => Ascorbate. L-Galactono-1,4-lactone + 2 Ferricytochrome c <=> Ascorbate + 2 Ferrocytochrome c + 2 H+ (R00640, EC 1.3.2.3). Catalysed by L-galactono-1,4-lactone dehydrogenase: 137712835.

Adenine ribonucleotide biosynthesis, IMP => ADP,ATP (module M00049, partly present):
1) IMP => N6-(1,2-Dicarboxyethyl)-AMP. GTP + IMP + L-Aspartate <=> GDP + Orthophosphate + N6-(1,2-Dicarboxyethyl)-AMP (R01135, EC 6.3.4.4). Catalysed by adenylosuccinate synthase: 137727401.
2) N6-(1,2-Dicarboxyethyl)-AMP => AMP. Reaction R01083.
3) AMP => ADP. ATP + AMP <=> 2 ADP (R00127, EC 2.7.4.3). Catalysed by adenylate kinase: 137710906, 137721185; adenylate kinase: AAK6 (137729422).
4) ADP => ATP. ATP + NDP <=> ADP + Nucleoside triphosphate (R00331, EC 2.7.4.6). Catalysed by nucleoside-diphosphate kinase: NDPK2, 137713086.

Further reactions:
L-Glutamyl-tRNA(Glu) => (S)-4-Amino-5-oxopentanoate. L-Glutamyl-tRNA(Glu) + NADPH + H+ <=> (S)-4-Amino-5-oxopentanoate + tRNA(Glu) + NADP+ (R04109, EC 1.2.1.70). Catalysed by glutamyl-tRNA reductase: 137736011.
Uroporphyrinogen III => Coproporphyrinogen III. Uroporphyrinogen III <=> Coproporphyrinogen III + 4 CO2 (R03197, EC 4.1.1.37). Catalysed by uroporphyrinogen decarboxylase: 137734940.
3-Ketoglutaryl-[acp] methyl ester => 3-Hydroxyglutaryl-[acp] methyl ester. 3-Ketoglutaryl-[acp] methyl ester + NADPH + H+ <=> 3-Hydroxyglutaryl-[acp] methyl ester + NADP+ (R10116, EC 1.1.1.100). Catalysed by 3-oxoacyl-[acyl-carrier protein] reductase: 137727323, 137731821.
Enoylglutaryl-[acp] methyl ester => Glutaryl-[acp] methyl ester. Enoylglutaryl-[acp] methyl ester + NADPH + H+ <=> Glutaryl-[acp] methyl ester + NADP+ (R10118, EC 1.3.1.10). Catalysed by enoyl-[acyl-carrier protein] reductase I: 137713533.
3-Ketopimeloyl-[acp] methyl ester => 3-Hydroxypimeloyl-[acp] methyl ester. 3-Ketopimeloyl-[acp] methyl ester + NADPH + H+ <=> 3-Hydroxypimeloyl-[acp] methyl ester + NADP+ (R10120, EC 1.1.1.100). Catalysed by 3-oxoacyl-[acyl-carrier protein] reductase: 137727323, 137731821.
Enoylpimeloyl-[acp] methyl ester => Pimeloyl-[acyl-carrier protein] methyl ester. Enoylpimeloyl-[acp] methyl ester + NADPH + H+ <=> Pimeloyl-[acyl-carrier protein] methyl ester + NADP+ (R10122, EC 1.3.1.10). Catalysed by enoyl-[acyl-carrier protein] reductase I: 137713533.
2-Methoxy-6-all-trans-polyprenyl-1,4-benzoquinol => 5-Methoxy-2-methyl-3-(all-trans-polyprenyl)benzene-1,4-diol. S-Adenosyl-L-methionine + 2-Methoxy-6-all-trans-polyprenyl-1,4-benzoquinol <=> S-Adenosyl-L-homocysteine + 5-Methoxy-2-methyl-3-(all-trans-polyprenyl)benzene-1,4-diol (R09737, EC 2.1.1.201). Catalysed by 2-methoxy-6-polyprenyl-1,4-benzoquinol methylase: 137737353.
Quinolinate => Nicotinate D-ribonucleotide. Nicotinate D-ribonucleotide + Diphosphate + CO2 <=> Quinolinate + 5-Phospho-alpha-D-ribose 1-diphosphate (R03348, EC 2.4.2.19). Catalysed by nicotinate-nucleotide pyrophosphorylase (carboxylating): QPT (137731583).
4-Hydroxy-3-polyprenylbenzoate => 3,4-Dihydroxy-5-polyprenylbenzoate. 4-Hydroxy-3-polyprenylbenzoate + 2 Reduced [2Fe-2S] ferredoxin + Oxygen + 2 H+ <=> 3,4-Dihydroxy-5-polyprenylbenzoate + 2 Oxidized [2Fe-2S] ferredoxin + H2O (R08770, EC 1.14.15.45). Catalysed by 4-hydroxy-3-polyprenylbenzoate 5-hydroxylase / 2-methoxy-6-polyprenylphenol 4-hydroxylase: 137711687.
3-Methoxy-4-hydroxy-5-polyprenylbenzoate => 2-Polyprenyl-6-methoxyphenol. 3-Methoxy-4-hydroxy-5-polyprenylbenzoate <=> 2-Polyprenyl-6-methoxyphenol + CO2 (R08772, EC 4.1.1.130). Catalysed by 4-hydroxy-3-methoxy-5-polyprenylbenzoate decarboxylase: 137737721.
Dihydropteroate => Dihydrofolate. ATP + Dihydropteroate + L-Glutamate <=> ADP + Orthophosphate + Dihydrofolate (R02237, EC 6.3.2.12). Catalysed by dihydrofolate synthase: GLA1 (137735088).
D-Glucose 1-phosphate => UDP-glucose. UTP + D-Glucose 1-phosphate <=> Diphosphate + UDP-glucose (R00289, EC 2.7.7.9). Catalysed by UTP--glucose-1-phosphate uridylyltransferase: 137733992, 137738814, 137747046.
D-Glucuronate => L-Gulonate. L-Gulonate + NADP+ <=> D-Glucuronate + NADPH + H+ (R01481, EC 1.1.1.2). Catalysed by alcohol dehydrogenase (NADP+): 137722387, 137723108, 137730906, 137735900, 137744752, 137744929.
2-Oxo-3-hydroxy-4-phosphobutanoate <=> O-Phospho-4-hydroxy-L-threonine. O-Phospho-4-hydroxy-L-threonine + 2-Oxoglutarate <=> 2-Oxo-3-hydroxy-4-phosphobutanoate + L-Glutamate (R05085, EC 2.6.1.52). Catalysed by phosphoserine aminotransferase: 137741239.
Pyridoxine phosphate => Pyridoxal phosphate. Pyridoxine phosphate + Oxygen <=> Hydrogen peroxide + Pyridoxal phosphate (R00278, EC 1.4.3.5). Catalysed by pyridoxamine 5'-phosphate oxidase: 137721112.
Pantetheine 4'-phosphate => Dephospho-CoA. ATP + Pantetheine 4'-phosphate <=> Diphosphate + Dephospho-CoA (R03035, EC 2.7.7.3). Catalysed by pantetheine-phosphate adenylyltransferase: 137731840.
L-Glutamine => Carbamoyl phosphate. 2 ATP + L-Glutamine + HCO3- + H2O <=> 2 ADP + Orthophosphate + L-Glutamate + Carbamoyl phosphate (R00575, EC 6.3.5.5). Catalysed by carbamoyl-phosphate synthase small subunit: 137742693.
Carbamoyl phosphate => N-Carbamoyl-L-aspartate. Carbamoyl phosphate + L-Aspartate <=> Orthophosphate + N-Carbamoyl-L-aspartate (R01397, EC 2.1.3.2). Catalysed by aspartate carbamoyltransferase catalytic subunit: PYRB (137711642).
N-Carbamoyl-L-aspartate => (S)-Dihydroorotate. (S)-Dihydroorotate + H2O <=> N-Carbamoyl-L-aspartate (R01993, EC 3.5.2.3). Catalysed by dihydroorotase: PYR4 (137740811).
(S)-Dihydroorotate => Orotate. (S)-Dihydroorotate + Quinone <=> Orotate + Hydroquinone (R01868, EC 1.3.5.2). Catalysed by dihydroorotate dehydrogenase: 137729926.
Orotate + 5-Phospho-alpha-D-ribose 1-diphosphate => Orotidine 5'-phosphate. Orotidine 5'-phosphate + Diphosphate <=> Orotate + 5-Phospho-alpha-D-ribose 1-diphosphate (R01870, EC 2.4.2.10). Catalysed by uridine monophosphate synthetase: 137739290.
Orotidine 5'-phosphate => UMP. Orotidine 5'-phosphate <=> UMP + CO2 (R00965, EC 4.1.1.23). Catalysed by uridine monophosphate synthetase: 137739290.
Iminoaspartate => Quinolinate. Quinolinate + 2 H2O + Orthophosphate <=> Iminoaspartate + Glycerone phosphate (R04292, EC 2.5.1.72). Catalysed by quinolinate synthase: QS (137709892).
L-Valine <=> 3-Methyl-2-oxobutanoic acid. L-Valine + 2-Oxoglutarate <=> 3-Methyl-2-oxobutanoic acid + L-Glutamate (R01214, EC 2.6.1.42). Catalysed by branched-chain amino acid aminotransferase: 137724895, 137729496, 137744730, 137748209.
(R)-Pantoate + beta-Alanine => Pantothenate. ATP + (R)-Pantoate + beta-Alanine <=> AMP + Diphosphate + Pantothenate (R02473, EC 6.3.2.1). Catalysed by pantoate--beta-alanine ligase: 137727868.
Dephospho-CoA => CoA. ATP + Dephospho-CoA <=> ADP + CoA (R00130, EC 2.7.1.24). Catalysed by dephospho-CoA kinase: 137716349.
GTP => (8S)-3',8-Cyclo-7,8-dihydroguanosine 5'-triphosphate. GTP + S-Adenosyl-L-methionine + Reduced acceptor <=> (8S)-3',8-Cyclo-7,8-dihydroguanosine 5'-triphosphate + 5'-Deoxyadenosine + L-Methionine + Acceptor (R09394, EC 4.1.99.22). Catalysed by GTP 3',8-cyclase: CNX2 (137747695).
(8S)-3',8-Cyclo-7,8-dihydroguanosine 5'-triphosphate => Precursor Z. (8S)-3',8-Cyclo-7,8-dihydroguanosine 5'-triphosphate + H2O <=> Precursor Z + Diphosphate (R11372, EC 4.6.1.17). Catalysed by cyclic pyranopterin monophosphate synthase: CNX3 (137735600).
3-Aminopropanal => beta-Alanine. 3-Aminopropanal + NAD+ + H2O <=> beta-Alanine + NADH + H+ (R00904, EC 1.2.1.3). Catalysed by aldehyde dehydrogenase (NAD+): 137712910, 137735443, 137736913, 137740965.
8-Amino-7-(carboxyamino)nonanoate => Dethiobiotin. 8-Amino-7-(carboxyamino)nonanoate + ATP <=> Dethiobiotin + ADP + Orthophosphate (R12934, EC 6.3.3.3). Catalysed by bifunctional dethiobiotin synthetase / spermidine---8-amino-7-oxononanoate transaminase: BIO1.
Octanoyl-[acp] => [Glycine cleavage system H]-N6-octanoyl-L-lysine. Octanoyl-[acp] + Glycine cleavage system H <=> [Glycine cleavage system H]-N6-octanoyl-L-lysine + Acyl-carrier protein (R12428, EC 2.3.1.181). Catalysed by lipoyl(octanoyl) transferase 2: 137716319.
2-Methyl-6-solanyl-1,4-benzoquinol => Plastoquinol-9. S-Adenosyl-L-methionine + 2-Methyl-6-solanyl-1,4-benzoquinol <=> S-Adenosyl-L-homocysteine + Plastoquinol-9 (R10709, EC 2.1.1.295). Catalysed by MPBQ/MSBQ methyltransferase: 137738337.
D-Ribose 5-phosphate + D-Glyceraldehyde 3-phosphate + L-Glutamine => Pyridoxal phosphate. D-Ribose 5-phosphate + D-Glyceraldehyde 3-phosphate + L-Glutamine <=> Pyridoxal phosphate + L-Glutamate + 3 H2O + Orthophosphate (R10089, EC 4.3.3.6). Catalysed by pyridoxal 5'-phosphate synthase pdxS subunit: 137714095, 137741348.
7,8-Dihydroneopterin 3'-triphosphate => 7,8-Dihydroneopterin. 7,8-Dihydroneopterin 3'-triphosphate + 3 H2O <=> 7,8-Dihydroneopterin + 3 Orthophosphate (R04620, EC 3.1.3.1). Catalysed by alkaline phosphatase D: 137731771.
2-Methyl-6-phytylquinol => 2,3-Dimethyl-5-phytylquinol. 2-Methyl-6-phytylquinol + S-Adenosyl-L-methionine <=> 2,3-Dimethyl-5-phytylquinol + S-Adenosyl-L-homocysteine (R07501, EC 2.1.1.295). Catalysed by MPBQ/MSBQ methyltransferase: 137738337.
2,3-Dimethyl-5-phytylquinol <=> gamma-Tocopherol (R07502, EC 5.5.1.24). Catalysed by tocopherol cyclase: 137735076.
2-Methyl-6-phytylquinol <=> delta-Tocopherol (R07503, EC 5.5.1.24). Catalysed by tocopherol cyclase: 137735076.
Heme => Heme O. Heme + H2O + trans,trans-Farnesyl diphosphate <=> Heme O + Diphosphate (R07411, EC 2.5.1.141). Catalysed by heme o synthase: 137714920.
Heme O => Heme A. Heme O + H2O + 2 Acceptor <=> Heme A + 2 Reduced acceptor (R07412, EC 1.17.99.9). Catalysed by heme a synthase: COX15 (137748145).
GTP => 7,8-Dihydroneopterin 3'-triphosphate. GTP + H2O <=> 7,8-Dihydroneopterin 3'-triphosphate + Formate (R00424, EC 3.5.4.16). Catalysed by GTP cyclohydrolase IA: 137726555.
4-Methyl-5-(2-phosphooxyethyl)thiazole + 4-Amino-5-hydroxymethyl-2-methylpyrimidine diphosphate => Thiamin monophosphate. 4-Amino-5-hydroxymethyl-2-methylpyrimidine diphosphate + 4-Methyl-5-(2-phosphooxyethyl)thiazole <=> Diphosphate + Thiamin monophosphate (R03223, EC 2.5.1.3). Catalysed by hydroxymethylpyrimidine kinase / phosphomethylpyrimidine kinase / thiamine-phosphate diphosphorylase: TH1.
UDP-glucuronate <=> UDP-D-galacturonate (R01385, EC 5.1.3.6). Catalysed by UDP-glucuronate 4-epimerase: GAE6 (137722458), 137733120, 137734127, 137734773, 137747413.
4-Amino-5-hydroxymethyl-2-methylpyrimidine => 4-Amino-2-methyl-5-(phosphooxymethyl)pyrimidine. ATP + 4-Amino-5-hydroxymethyl-2-methylpyrimidine <=> ADP + 4-Amino-2-methyl-5-(phosphooxymethyl)pyrimidine (R03471, EC 2.7.1.49). Catalysed by hydroxymethylpyrimidine kinase / phosphomethylpyrimidine kinase / thiamine-phosphate diphosphorylase: TH1.
5-(2-Hydroxyethyl)-4-methylthiazole => 4-Methyl-5-(2-phosphooxyethyl)thiazole. ATP + 5-(2-Hydroxyethyl)-4-methylthiazole <=> ADP + 4-Methyl-5-(2-phosphooxyethyl)thiazole (R04448, EC 2.7.1.50). Catalysed by hydroxyethylthiazole kinase: 137738003.
Pyridoxal <=> Pyridoxal phosphate. Pyridoxal phosphate + H2O <=> Pyridoxal + Orthophosphate (R00173, EC 3.1.3.74). Catalysed by pyridoxal phosphate phosphatase PHOSPHO2: 137747455.
Pyridoxal <=> Pyridoxal phosphate. ATP + Pyridoxal <=> ADP + Pyridoxal phosphate (R00174, EC 2.7.1.35). Catalysed by pyridoxine kinase: SOS4 (137745551).
Pyridoxine <=> Pyridoxine phosphate. ATP + Pyridoxine <=> ADP + Pyridoxine phosphate (R01909, EC 2.7.1.35). Catalysed by pyridoxine kinase: SOS4.
Pyridoxine <=> Pyridoxine phosphate. Pyridoxine + Orthophosphate <=> Pyridoxine phosphate + H2O (R01911, EC 3.1.3.74). Catalysed by pyridoxal phosphate phosphatase PHOSPHO2: 137747455.

Modules complete in this genome:
Riboflavin biosynthesis, plants and bacteria, GTP => riboflavin/FMN/FAD (M00125)
Pyrimidine ribonucleotide biosynthesis, UMP => UDP/UTP,CDP/CTP (M00052)
Glutathione biosynthesis, glutamate => glutathione (M00118)
Coenzyme A biosynthesis, pantothenate => CoA (M00120)
Heme biosynthesis, plants and bacteria, glutamate => heme (M00121)
Biotin biosynthesis, pimeloyl-ACP/CoA => biotin (M00123)
Lipoic acid biosynthesis, eukaryotes, octanoyl-ACP => dihydrolipoyl-H (M00882)
Phylloquinone biosynthesis, chorismate (+ phytyl-PP) => phylloquinol (M00932)
Plastoquinone biosynthesis, homogentisate + solanesyl-PP => plastoquinol (M00933)
